Organism: Homo sapiens

Pathways:
De Novo Triacylglycerol Biosynthesis TG(i-22:0/i-21:0/15:0) (SMP42366); De Novo Triacylglycerol Biosynthesis TG(i-22:0/i-21:0/16:0) (SMP42367); De Novo Triacylglycerol Biosynthesis TG(i-22:0/i-21:0/17:0) (SMP42368); De Novo Triacylglycerol Biosynthesis TG(i-22:0/i-21:0/18:0) (SMP42369); De Novo Triacylglycerol Biosynthesis TG(i-22:0/i-21:0/19:0) (SMP42370); De Novo Triacylglycerol Biosynthesis TG(i-22:0/i-21:0/20:0) (SMP42371); De Novo Triacylglycerol Biosynthesis TG(i-22:0/i-21:0/21:0) (SMP42372); De Novo Triacylglycerol Biosynthesis TG(i-22:0/i-21:0/22:0) (SMP42373); De Novo Triacylglycerol Biosynthesis TG(i-22:0/i-21:0/8:0) (SMP42374); De Novo Triacylglycerol Biosynthesis TG(i-22:0/i-21:0/a-13:0) (SMP42375); De Novo Triacylglycerol Biosynthesis TG(i-22:0/i-21:0/a-15:0) (SMP42376); De Novo Triacylglycerol Biosynthesis TG(i-22:0/i-21:0/a-17:0) (SMP42377); De Novo Triacylglycerol Biosynthesis TG(i-22:0/i-21:0/a-21:0) (SMP42378); De Novo Triacylglycerol Biosynthesis TG(i-22:0/i-21:0/a-25:0) (SMP42379); De Novo Triacylglycerol Biosynthesis TG(i-22:0/i-21:0/i-12:0) (SMP42380); De Novo Triacylglycerol Biosynthesis TG(i-22:0/i-21:0/i-13:0) (SMP42381); De Novo Triacylglycerol Biosynthesis TG(i-22:0/i-21:0/i-14:0) (SMP42382); De Novo Triacylglycerol Biosynthesis TG(i-22:0/i-21:0/i-15:0) (SMP42383); De Novo Triacylglycerol Biosynthesis TG(i-22:0/i-21:0/i-16:0) (SMP42384); De Novo Triacylglycerol Biosynthesis TG(i-22:0/i-21:0/i-17:0) (SMP42385); De Novo Triacylglycerol Biosynthesis TG(i-22:0/i-21:0/i-18:0) (SMP42386); De Novo Triacylglycerol Biosynthesis TG(i-22:0/i-21:0/i-19:0) (SMP42387); De Novo Triacylglycerol Biosynthesis TG(i-22:0/i-21:0/i-20:0) (SMP42388); De Novo Triacylglycerol Biosynthesis TG(i-22:0/i-21:0/i-21:0) (SMP42389); De Novo Triacylglycerol Biosynthesis TG(i-22:0/i-21:0/i-24:0) (SMP42390); De Novo Triacylglycerol Biosynthesis TG(i-22:0/i-22:0/10:0) (SMP42391); De Novo Triacylglycerol Biosynthesis TG(i-22:0/i-22:0/12:0) (SMP42392); De Novo Triacylglycerol Biosynthesis TG(i-22:0/i-22:0/13:0) (SMP42393); De Novo Triacylglycerol Biosynthesis TG(i-22:0/i-22:0/14:0) (SMP42394); De Novo Triacylglycerol Biosynthesis TG(i-22:0/i-22:0/15:0) (SMP42395); De Novo Triacylglycerol Biosynthesis TG(i-22:0/i-22:0/16:0) (SMP42396); De Novo Triacylglycerol Biosynthesis TG(i-22:0/i-22:0/17:0) (SMP42397); De Novo Triacylglycerol Biosynthesis TG(i-22:0/i-22:0/18:0) (SMP42398); De Novo Triacylglycerol Biosynthesis TG(i-22:0/i-22:0/19:0) (SMP42399); De Novo Triacylglycerol Biosynthesis TG(i-22:0/i-22:0/20:0) (SMP42400); De Novo Triacylglycerol Biosynthesis TG(i-22:0/i-22:0/21:0) (SMP42401); De Novo Triacylglycerol Biosynthesis TG(i-22:0/i-22:0/22:0) (SMP42402); De Novo Triacylglycerol Biosynthesis TG(i-22:0/i-22:0/8:0) (SMP42403); De Novo Triacylglycerol Biosynthesis TG(i-22:0/i-22:0/a-13:0) (SMP42404); De Novo Triacylglycerol Biosynthesis TG(i-22:0/i-22:0/a-15:0) (SMP42405); De Novo Triacylglycerol Biosynthesis TG(i-22:0/i-22:0/a-17:0) (SMP42406); De Novo Triacylglycerol Biosynthesis TG(i-22:0/i-22:0/a-21:0) (SMP42407); De Novo Triacylglycerol Biosynthesis TG(i-22:0/i-22:0/a-25:0) (SMP42408); De Novo Triacylglycerol Biosynthesis TG(i-22:0/i-22:0/i-12:0) (SMP42409); De Novo Triacylglycerol Biosynthesis TG(i-22:0/i-22:0/i-13:0) (SMP42410); De Novo Triacylglycerol Biosynthesis TG(i-22:0/i-22:0/i-14:0) (SMP42411); De Novo Triacylglycerol Biosynthesis TG(i-22:0/i-22:0/i-15:0) (SMP42412); De Novo Triacylglycerol Biosynthesis TG(i-22:0/i-22:0/i-16:0) (SMP42413); De Novo Triacylglycerol Biosynthesis TG(i-22:0/i-22:0/i-17:0) (SMP42414); De Novo Triacylglycerol Biosynthesis TG(i-22:0/i-22:0/i-18:0) (SMP42415); De Novo Triacylglycerol Biosynthesis TG(i-22:0/i-22:0/i-19:0) (SMP42416); De Novo Triacylglycerol Biosynthesis TG(i-22:0/i-22:0/i-20:0) (SMP42417); De Novo Triacylglycerol Biosynthesis TG(i-22:0/i-22:0/i-21:0) (SMP42418); De Novo Triacylglycerol Biosynthesis TG(i-22:0/i-22:0/i-22:0) (SMP42419); De Novo Triacylglycerol Biosynthesis TG(i-22:0/i-22:0/i-24:0) (SMP42420); De Novo Triacylglycerol Biosynthesis TG(i-22:0/i-24:0/10:0) (SMP42421); De Novo Triacylglycerol Biosynthesis TG(i-22:0/i-24:0/12:0) (SMP42422); De Novo Triacylglycerol Biosynthesis TG(i-22:0/i-24:0/13:0) (SMP42423); De Novo Triacylglycerol Biosynthesis TG(i-22:0/i-24:0/14:0) (SMP42424); De Novo Triacylglycerol Biosynthesis TG(i-22:0/i-24:0/15:0) (SMP42425); De Novo Triacylglycerol Biosynthesis TG(i-22:0/i-24:0/16:0) (SMP42426); De Novo Triacylglycerol Biosynthesis TG(i-22:0/i-24:0/17:0) (SMP42427); De Novo Triacylglycerol Biosynthesis TG(i-22:0/i-24:0/18:0) (SMP42428); De Novo Triacylglycerol Biosynthesis TG(i-22:0/i-24:0/19:0) (SMP42429); De Novo Triacylglycerol Biosynthesis TG(i-22:0/i-24:0/20:0) (SMP42430); De Novo Triacylglycerol Biosynthesis TG(i-22:0/i-24:0/21:0) (SMP42431); De Novo Triacylglycerol Biosynthesis TG(i-22:0/i-24:0/22:0) (SMP42432); De Novo Triacylglycerol Biosynthesis TG(i-22:0/i-24:0/8:0) (SMP42433); De Novo Triacylglycerol Biosynthesis TG(i-22:0/i-24:0/a-13:0) (SMP42434); De Novo Triacylglycerol Biosynthesis TG(i-22:0/i-24:0/a-15:0) (SMP42435); De Novo Triacylglycerol Biosynthesis TG(i-22:0/i-24:0/a-17:0) (SMP42436); De Novo Triacylglycerol Biosynthesis TG(i-22:0/i-24:0/a-21:0) (SMP42437); De Novo Triacylglycerol Biosynthesis TG(i-22:0/i-24:0/a-25:0) (SMP42438); De Novo Triacylglycerol Biosynthesis TG(i-22:0/i-24:0/i-12:0) (SMP42439); De Novo Triacylglycerol Biosynthesis TG(i-22:0/i-24:0/i-13:0) (SMP42440); De Novo Triacylglycerol Biosynthesis TG(i-22:0/i-24:0/i-14:0) (SMP42441); De Novo Triacylglycerol Biosynthesis TG(i-22:0/i-24:0/i-15:0) (SMP42442); De Novo Triacylglycerol Biosynthesis TG(i-22:0/i-24:0/i-16:0) (SMP42443); De Novo Triacylglycerol Biosynthesis TG(i-22:0/i-24:0/i-17:0) (SMP42444); De Novo Triacylglycerol Biosynthesis TG(i-22:0/i-24:0/i-18:0) (SMP42445); De Novo Triacylglycerol Biosynthesis TG(i-22:0/i-24:0/i-19:0) (SMP42446); De Novo Triacylglycerol Biosynthesis TG(i-22:0/i-24:0/i-20:0) (SMP42447); De Novo Triacylglycerol Biosynthesis TG(i-22:0/i-24:0/i-21:0) (SMP42448); De Novo Triacylglycerol Biosynthesis TG(i-22:0/i-24:0/i-24:0) (SMP42449); De Novo Triacylglycerol Biosynthesis TG(i-24:0/10:0/10:0) (SMP42450); De Novo Triacylglycerol Biosynthesis TG(i-24:0/10:0/12:0) (SMP42451); De Novo Triacylglycerol Biosynthesis TG(i-24:0/10:0/13:0) (SMP42452); De Novo Triacylglycerol Biosynthesis TG(i-24:0/10:0/14:0) (SMP42453); De Novo Triacylglycerol Biosynthesis TG(i-24:0/10:0/15:0) (SMP42454); De Novo Triacylglycerol Biosynthesis TG(i-24:0/10:0/16:0) (SMP42455); De Novo Triacylglycerol Biosynthesis TG(i-24:0/10:0/17:0) (SMP42456); De Novo Triacylglycerol Biosynthesis TG(i-24:0/10:0/18:0) (SMP42457); De Novo Triacylglycerol Biosynthesis TG(i-24:0/10:0/19:0) (SMP42458); De Novo Triacylglycerol Biosynthesis TG(i-24:0/10:0/20:0) (SMP42459); De Novo Triacylglycerol Biosynthesis TG(i-24:0/10:0/21:0) (SMP42460); De Novo Triacylglycerol Biosynthesis TG(i-24:0/10:0/22:0) (SMP42461); De Novo Triacylglycerol Biosynthesis TG(i-24:0/10:0/8:0) (SMP42462); De Novo Triacylglycerol Biosynthesis TG(i-24:0/10:0/a-13:0) (SMP42463); De Novo Triacylglycerol Biosynthesis TG(i-24:0/10:0/a-15:0) (SMP42464); De Novo Triacylglycerol Biosynthesis TG(i-24:0/10:0/a-17:0) (SMP42465); De Novo Triacylglycerol Biosynthesis TG(i-24:0/10:0/a-21:0) (SMP42466); De Novo Triacylglycerol Biosynthesis TG(i-24:0/10:0/a-25:0) (SMP42467); De Novo Triacylglycerol Biosynthesis TG(i-24:0/10:0/i-12:0) (SMP42468); De Novo Triacylglycerol Biosynthesis TG(i-24:0/10:0/i-13:0) (SMP42469); De Novo Triacylglycerol Biosynthesis TG(i-24:0/10:0/i-14:0) (SMP42470); De Novo Triacylglycerol Biosynthesis TG(i-24:0/10:0/i-15:0) (SMP42471); De Novo Triacylglycerol Biosynthesis TG(i-24:0/10:0/i-16:0) (SMP42472); De Novo Triacylglycerol Biosynthesis TG(i-24:0/10:0/i-17:0) (SMP42473); De Novo Triacylglycerol Biosynthesis TG(i-24:0/10:0/i-18:0) (SMP42474); De Novo Triacylglycerol Biosynthesis TG(i-24:0/10:0/i-19:0) (SMP42475); De Novo Triacylglycerol Biosynthesis TG(i-24:0/10:0/i-20:0) (SMP42476); De Novo Triacylglycerol Biosynthesis TG(i-24:0/10:0/i-21:0) (SMP42477); De Novo Triacylglycerol Biosynthesis TG(i-24:0/10:0/i-22:0) (SMP42478); De Novo Triacylglycerol Biosynthesis TG(i-24:0/12:0/10:0) (SMP42479); De Novo Triacylglycerol Biosynthesis TG(i-24:0/12:0/12:0) (SMP42480); De Novo Triacylglycerol Biosynthesis TG(i-24:0/12:0/13:0) (SMP42481); De Novo Triacylglycerol Biosynthesis TG(i-24:0/12:0/14:0) (SMP42482); De Novo Triacylglycerol Biosynthesis TG(i-24:0/12:0/15:0) (SMP42483); De Novo Triacylglycerol Biosynthesis TG(i-24:0/12:0/16:0) (SMP42484); De Novo Triacylglycerol Biosynthesis TG(i-24:0/12:0/17:0) (SMP42485); De Novo Triacylglycerol Biosynthesis TG(i-24:0/12:0/18:0) (SMP42486); De Novo Triacylglycerol Biosynthesis TG(i-24:0/12:0/19:0) (SMP42487); De Novo Triacylglycerol Biosynthesis TG(i-24:0/12:0/20:0) (SMP42488); De Novo Triacylglycerol Biosynthesis TG(i-24:0/12:0/21:0) (SMP42489); De Novo Triacylglycerol Biosynthesis TG(i-24:0/12:0/22:0) (SMP42490); De Novo Triacylglycerol Biosynthesis TG(i-24:0/12:0/8:0) (SMP42491); De Novo Triacylglycerol Biosynthesis TG(i-24:0/12:0/a-13:0) (SMP42492); De Novo Triacylglycerol Biosynthesis TG(i-24:0/12:0/a-15:0) (SMP42493); De Novo Triacylglycerol Biosynthesis TG(i-24:0/12:0/a-17:0) (SMP42494); De Novo Triacylglycerol Biosynthesis TG(i-24:0/12:0/a-21:0) (SMP42495); De Novo Triacylglycerol Biosynthesis TG(i-24:0/12:0/a-25:0) (SMP42496); De Novo Triacylglycerol Biosynthesis TG(i-24:0/12:0/i-12:0) (SMP42497); De Novo Triacylglycerol Biosynthesis TG(i-24:0/12:0/i-13:0) (SMP42498); De Novo Triacylglycerol Biosynthesis TG(i-24:0/12:0/i-14:0) (SMP42499); De Novo Triacylglycerol Biosynthesis TG(i-24:0/12:0/i-15:0) (SMP42500); De Novo Triacylglycerol Biosynthesis TG(i-24:0/12:0/i-16:0) (SMP42501); De Novo Triacylglycerol Biosynthesis TG(i-24:0/12:0/i-17:0) (SMP42502); De Novo Triacylglycerol Biosynthesis TG(i-24:0/12:0/i-18:0) (SMP42503); De Novo Triacylglycerol Biosynthesis TG(i-24:0/12:0/i-19:0) (SMP42504); De Novo Triacylglycerol Biosynthesis TG(i-24:0/12:0/i-20:0) (SMP42505); De Novo Triacylglycerol Biosynthesis TG(i-24:0/12:0/i-21:0) (SMP42506); De Novo Triacylglycerol Biosynthesis TG(i-24:0/12:0/i-22:0) (SMP42507); De Novo Triacylglycerol Biosynthesis TG(i-24:0/13:0/10:0) (SMP42508); De Novo Triacylglycerol Biosynthesis TG(i-24:0/13:0/12:0) (SMP42509); De Novo Triacylglycerol Biosynthesis TG(i-24:0/13:0/13:0) (SMP42510); De Novo Triacylglycerol Biosynthesis TG(i-24:0/13:0/14:0) (SMP42511); De Novo Triacylglycerol Biosynthesis TG(i-24:0/13:0/15:0) (SMP42512); De Novo Triacylglycerol Biosynthesis TG(i-24:0/13:0/16:0) (SMP42513); De Novo Triacylglycerol Biosynthesis TG(i-24:0/13:0/17:0) (SMP42514); De Novo Triacylglycerol Biosynthesis TG(i-24:0/13:0/18:0) (SMP42515); De Novo Triacylglycerol Biosynthesis TG(i-24:0/13:0/19:0) (SMP42516); De Novo Triacylglycerol Biosynthesis TG(i-24:0/13:0/20:0) (SMP42517); De Novo Triacylglycerol Biosynthesis TG(i-24:0/13:0/21:0) (SMP42518); De Novo Triacylglycerol Biosynthesis TG(i-24:0/13:0/22:0) (SMP42519); De Novo Triacylglycerol Biosynthesis TG(i-24:0/13:0/8:0) (SMP42520); De Novo Triacylglycerol Biosynthesis TG(i-24:0/13:0/a-13:0) (SMP42521); De Novo Triacylglycerol Biosynthesis TG(i-24:0/13:0/a-15:0) (SMP42522); De Novo Triacylglycerol Biosynthesis TG(i-24:0/13:0/a-17:0) (SMP42523); De Novo Triacylglycerol Biosynthesis TG(i-24:0/13:0/a-21:0) (SMP42524); De Novo Triacylglycerol Biosynthesis TG(i-24:0/13:0/a-25:0) (SMP42525); De Novo Triacylglycerol Biosynthesis TG(i-24:0/13:0/i-12:0) (SMP42526); De Novo Triacylglycerol Biosynthesis TG(i-24:0/13:0/i-13:0) (SMP42527); De Novo Triacylglycerol Biosynthesis TG(i-24:0/13:0/i-14:0) (SMP42528); De Novo Triacylglycerol Biosynthesis TG(i-24:0/13:0/i-15:0) (SMP42529); De Novo Triacylglycerol Biosynthesis TG(i-24:0/13:0/i-16:0) (SMP42530); De Novo Triacylglycerol Biosynthesis TG(i-24:0/13:0/i-17:0) (SMP42531); De Novo Triacylglycerol Biosynthesis TG(i-24:0/13:0/i-18:0) (SMP42532); De Novo Triacylglycerol Biosynthesis TG(i-24:0/13:0/i-19:0) (SMP42533); De Novo Triacylglycerol Biosynthesis TG(i-24:0/13:0/i-20:0) (SMP42534); De Novo Triacylglycerol Biosynthesis TG(i-24:0/13:0/i-21:0) (SMP42535); De Novo Triacylglycerol Biosynthesis TG(i-24:0/13:0/i-22:0) (SMP42536); De Novo Triacylglycerol Biosynthesis TG(i-24:0/14:0/10:0) (SMP42537); De Novo Triacylglycerol Biosynthesis TG(i-24:0/14:0/12:0) (SMP42538); De Novo Triacylglycerol Biosynthesis TG(i-24:0/14:0/13:0) (SMP42539); De Novo Triacylglycerol Biosynthesis TG(i-24:0/14:0/14:0) (SMP42540); De Novo Triacylglycerol Biosynthesis TG(i-24:0/14:0/15:0) (SMP42541); De Novo Triacylglycerol Biosynthesis TG(i-24:0/14:0/16:0) (SMP42542); De Novo Triacylglycerol Biosynthesis TG(i-24:0/14:0/17:0) (SMP42543); De Novo Triacylglycerol Biosynthesis TG(i-24:0/14:0/18:0) (SMP42544); De Novo Triacylglycerol Biosynthesis TG(i-24:0/14:0/19:0) (SMP42545); De Novo Triacylglycerol Biosynthesis TG(i-24:0/14:0/20:0) (SMP42546); De Novo Triacylglycerol Biosynthesis TG(i-24:0/14:0/21:0) (SMP42547); De Novo Triacylglycerol Biosynthesis TG(i-24:0/14:0/22:0) (SMP42548); De Novo Triacylglycerol Biosynthesis TG(i-24:0/14:0/8:0) (SMP42549); De Novo Triacylglycerol Biosynthesis TG(i-24:0/14:0/a-13:0) (SMP42550); De Novo Triacylglycerol Biosynthesis TG(i-24:0/14:0/a-15:0) (SMP42551); De Novo Triacylglycerol Biosynthesis TG(i-24:0/14:0/a-17:0) (SMP42552); De Novo Triacylglycerol Biosynthesis TG(i-24:0/14:0/a-21:0) (SMP42553); De Novo Triacylglycerol Biosynthesis TG(i-24:0/14:0/a-25:0) (SMP42554); De Novo Triacylglycerol Biosynthesis TG(i-24:0/14:0/i-12:0) (SMP42555); De Novo Triacylglycerol Biosynthesis TG(i-24:0/14:0/i-13:0) (SMP42556); De Novo Triacylglycerol Biosynthesis TG(i-24:0/14:0/i-14:0) (SMP42557); De Novo Triacylglycerol Biosynthesis TG(i-24:0/14:0/i-15:0) (SMP42558); De Novo Triacylglycerol Biosynthesis TG(i-24:0/14:0/i-16:0) (SMP42559); De Novo Triacylglycerol Biosynthesis TG(i-24:0/14:0/i-17:0) (SMP42560); De Novo Triacylglycerol Biosynthesis TG(i-24:0/14:0/i-18:0) (SMP42561); De Novo Triacylglycerol Biosynthesis TG(i-24:0/14:0/i-19:0) (SMP42562); De Novo Triacylglycerol Biosynthesis TG(i-24:0/14:0/i-20:0) (SMP42563); De Novo Triacylglycerol Biosynthesis TG(i-24:0/14:0/i-21:0) (SMP42564); De Novo Triacylglycerol Biosynthesis TG(i-24:0/14:0/i-22:0) (SMP42565); De Novo Triacylglycerol Biosynthesis TG(i-24:0/15:0/10:0) (SMP42566); De Novo Triacylglycerol Biosynthesis TG(i-24:0/15:0/12:0) (SMP42567); De Novo Triacylglycerol Biosynthesis TG(i-24:0/15:0/13:0) (SMP42568); De Novo Triacylglycerol Biosynthesis TG(i-24:0/15:0/14:0) (SMP42569); De Novo Triacylglycerol Biosynthesis TG(i-24:0/15:0/15:0) (SMP42570); De Novo Triacylglycerol Biosynthesis TG(i-24:0/15:0/16:0) (SMP42571); De Novo Triacylglycerol Biosynthesis TG(i-24:0/15:0/17:0) (SMP42572); De Novo Triacylglycerol Biosynthesis TG(i-24:0/15:0/18:0) (SMP42573); De Novo Triacylglycerol Biosynthesis TG(i-24:0/15:0/19:0) (SMP42574); De Novo Triacylglycerol Biosynthesis TG(i-24:0/15:0/20:0) (SMP42575); De Novo Triacylglycerol Biosynthesis TG(i-24:0/15:0/21:0) (SMP42576); De Novo Triacylglycerol Biosynthesis TG(i-24:0/15:0/22:0) (SMP42577); De Novo Triacylglycerol Biosynthesis TG(i-24:0/15:0/8:0) (SMP42578); De Novo Triacylglycerol Biosynthesis TG(i-24:0/15:0/a-13:0) (SMP42579); De Novo Triacylglycerol Biosynthesis TG(i-24:0/15:0/a-15:0) (SMP42580); De Novo Triacylglycerol Biosynthesis TG(i-24:0/15:0/a-17:0) (SMP42581); De Novo Triacylglycerol Biosynthesis TG(i-24:0/15:0/a-21:0) (SMP42582); De Novo Triacylglycerol Biosynthesis TG(i-24:0/15:0/a-25:0) (SMP42583); De Novo Triacylglycerol Biosynthesis TG(i-24:0/15:0/i-12:0) (SMP42584); De Novo Triacylglycerol Biosynthesis TG(i-24:0/15:0/i-13:0) (SMP42585); De Novo Triacylglycerol Biosynthesis TG(i-24:0/15:0/i-14:0) (SMP42586); De Novo Triacylglycerol Biosynthesis TG(i-24:0/15:0/i-15:0) (SMP42587); De Novo Triacylglycerol Biosynthesis TG(i-24:0/15:0/i-16:0) (SMP42588); De Novo Triacylglycerol Biosynthesis TG(i-24:0/15:0/i-17:0) (SMP42589); De Novo Triacylglycerol Biosynthesis TG(i-24:0/15:0/i-18:0) (SMP42590); De Novo Triacylglycerol Biosynthesis TG(i-24:0/15:0/i-19:0) (SMP42591); De Novo Triacylglycerol Biosynthesis TG(i-24:0/15:0/i-20:0) (SMP42592); De Novo Triacylglycerol Biosynthesis TG(i-24:0/15:0/i-21:0) (SMP42593); De Novo Triacylglycerol Biosynthesis TG(i-24:0/15:0/i-22:0) (SMP42594); De Novo Triacylglycerol Biosynthesis TG(i-24:0/16:0/10:0) (SMP42595); De Novo Triacylglycerol Biosynthesis TG(i-24:0/16:0/12:0) (SMP42596); De Novo Triacylglycerol Biosynthesis TG(i-24:0/16:0/13:0) (SMP42597); De Novo Triacylglycerol Biosynthesis TG(i-24:0/16:0/14:0) (SMP42598); De Novo Triacylglycerol Biosynthesis TG(i-24:0/16:0/15:0) (SMP42599); De Novo Triacylglycerol Biosynthesis TG(i-24:0/16:0/16:0) (SMP42600); De Novo Triacylglycerol Biosynthesis TG(i-24:0/16:0/17:0) (SMP42601); De Novo Triacylglycerol Biosynthesis TG(i-24:0/16:0/18:0) (SMP42602); De Novo Triacylglycerol Biosynthesis TG(i-24:0/16:0/19:0) (SMP42603); De Novo Triacylglycerol Biosynthesis TG(i-24:0/16:0/20:0) (SMP42604); De Novo Triacylglycerol Biosynthesis TG(i-24:0/16:0/21:0) (SMP42605); De Novo Triacylglycerol Biosynthesis TG(i-24:0/16:0/22:0) (SMP42606); De Novo Triacylglycerol Biosynthesis TG(i-24:0/16:0/8:0) (SMP42607); De Novo Triacylglycerol Biosynthesis TG(i-24:0/16:0/a-13:0) (SMP42608); De Novo Triacylglycerol Biosynthesis TG(i-24:0/16:0/a-15:0) (SMP42609); De Novo Triacylglycerol Biosynthesis TG(i-24:0/16:0/a-17:0) (SMP42610); De Novo Triacylglycerol Biosynthesis TG(i-24:0/16:0/a-21:0) (SMP42611); De Novo Triacylglycerol Biosynthesis TG(i-24:0/16:0/a-25:0) (SMP42612); De Novo Triacylglycerol Biosynthesis TG(i-24:0/16:0/i-12:0) (SMP42613); De Novo Triacylglycerol Biosynthesis TG(i-24:0/16:0/i-13:0) (SMP42614); De Novo Triacylglycerol Biosynthesis TG(i-24:0/16:0/i-14:0) (SMP42615); De Novo Triacylglycerol Biosynthesis TG(i-24:0/16:0/i-15:0) (SMP42616); De Novo Triacylglycerol Biosynthesis TG(i-24:0/16:0/i-16:0) (SMP42617); De Novo Triacylglycerol Biosynthesis TG(i-24:0/16:0/i-17:0) (SMP42618); De Novo Triacylglycerol Biosynthesis TG(i-24:0/16:0/i-18:0) (SMP42619); De Novo Triacylglycerol Biosynthesis TG(i-24:0/16:0/i-19:0) (SMP42620); De Novo Triacylglycerol Biosynthesis TG(i-24:0/16:0/i-20:0) (SMP42621); De Novo Triacylglycerol Biosynthesis TG(i-24:0/16:0/i-21:0) (SMP42622); De Novo Triacylglycerol Biosynthesis TG(i-24:0/16:0/i-22:0) (SMP42623); De Novo Triacylglycerol Biosynthesis TG(i-24:0/17:0/10:0) (SMP42624); De Novo Triacylglycerol Biosynthesis TG(i-24:0/17:0/12:0) (SMP42625); De Novo Triacylglycerol Biosynthesis TG(i-24:0/17:0/13:0) (SMP42626); De Novo Triacylglycerol Biosynthesis TG(i-24:0/17:0/14:0) (SMP42627); De Novo Triacylglycerol Biosynthesis TG(i-24:0/17:0/15:0) (SMP42628); De Novo Triacylglycerol Biosynthesis TG(i-24:0/17:0/16:0) (SMP42629); De Novo Triacylglycerol Biosynthesis TG(i-24:0/17:0/17:0) (SMP42630); De Novo Triacylglycerol Biosynthesis TG(i-24:0/17:0/18:0) (SMP42631); De Novo Triacylglycerol Biosynthesis TG(i-24:0/17:0/19:0) (SMP42632); De Novo Triacylglycerol Biosynthesis TG(i-24:0/17:0/20:0) (SMP42633); De Novo Triacylglycerol Biosynthesis TG(i-24:0/17:0/21:0) (SMP42634); De Novo Triacylglycerol Biosynthesis TG(i-24:0/17:0/22:0) (SMP42635); De Novo Triacylglycerol Biosynthesis TG(i-24:0/17:0/8:0) (SMP42636); De Novo Triacylglycerol Biosynthesis TG(i-24:0/17:0/a-13:0) (SMP42637); De Novo Triacylglycerol Biosynthesis TG(i-24:0/17:0/a-15:0) (SMP42638); De Novo Triacylglycerol Biosynthesis TG(i-24:0/17:0/a-17:0) (SMP42639); De Novo Triacylglycerol Biosynthesis TG(i-24:0/17:0/a-21:0) (SMP42640); De Novo Triacylglycerol Biosynthesis TG(i-24:0/17:0/a-25:0) (SMP42641); De Novo Triacylglycerol Biosynthesis TG(i-24:0/17:0/i-12:0) (SMP42642); De Novo Triacylglycerol Biosynthesis TG(i-24:0/17:0/i-13:0) (SMP42643); De Novo Triacylglycerol Biosynthesis TG(i-24:0/17:0/i-14:0) (SMP42644); De Novo Triacylglycerol Biosynthesis TG(i-24:0/17:0/i-15:0) (SMP42645); De Novo Triacylglycerol Biosynthesis TG(i-24:0/17:0/i-16:0) (SMP42646); De Novo Triacylglycerol Biosynthesis TG(i-24:0/17:0/i-17:0) (SMP42647); De Novo Triacylglycerol Biosynthesis TG(i-24:0/17:0/i-18:0) (SMP42648); De Novo Triacylglycerol Biosynthesis TG(i-24:0/17:0/i-19:0) (SMP42649); De Novo Triacylglycerol Biosynthesis TG(i-24:0/17:0/i-20:0) (SMP42650); De Novo Triacylglycerol Biosynthesis TG(i-24:0/17:0/i-21:0) (SMP42651); De Novo Triacylglycerol Biosynthesis TG(i-24:0/17:0/i-22:0) (SMP42652); De Novo Triacylglycerol Biosynthesis TG(i-24:0/18:0/10:0) (SMP42653); De Novo Triacylglycerol Biosynthesis TG(i-24:0/18:0/12:0) (SMP42654); De Novo Triacylglycerol Biosynthesis TG(i-24:0/18:0/13:0) (SMP42655); De Novo Triacylglycerol Biosynthesis TG(i-24:0/18:0/14:0) (SMP42656); De Novo Triacylglycerol Biosynthesis TG(i-24:0/18:0/15:0) (SMP42657); De Novo Triacylglycerol Biosynthesis TG(i-24:0/18:0/16:0) (SMP42658); De Novo Triacylglycerol Biosynthesis TG(i-24:0/18:0/17:0) (SMP42659); De Novo Triacylglycerol Biosynthesis TG(i-24:0/18:0/18:0) (SMP42660); De Novo Triacylglycerol Biosynthesis TG(i-24:0/18:0/19:0) (SMP42661); De Novo Triacylglycerol Biosynthesis TG(i-24:0/18:0/20:0) (SMP42662); De Novo Triacylglycerol Biosynthesis TG(i-24:0/18:0/21:0) (SMP42663); De Novo Triacylglycerol Biosynthesis TG(i-24:0/18:0/22:0) (SMP42664); De Novo Triacylglycerol Biosynthesis TG(i-24:0/18:0/8:0) (SMP42665); De Novo Triacylglycerol Biosynthesis TG(i-24:0/18:0/a-13:0) (SMP42666); De Novo Triacylglycerol Biosynthesis TG(i-24:0/18:0/a-15:0) (SMP42667); De Novo Triacylglycerol Biosynthesis TG(i-24:0/18:0/a-17:0) (SMP42668); De Novo Triacylglycerol Biosynthesis TG(i-24:0/18:0/a-21:0) (SMP42669); De Novo Triacylglycerol Biosynthesis TG(i-24:0/18:0/a-25:0) (SMP42670); De Novo Triacylglycerol Biosynthesis TG(i-24:0/18:0/i-12:0) (SMP42671); De Novo Triacylglycerol Biosynthesis TG(i-24:0/18:0/i-13:0) (SMP42672); De Novo Triacylglycerol Biosynthesis TG(i-24:0/18:0/i-14:0) (SMP42673); De Novo Triacylglycerol Biosynthesis TG(i-24:0/18:0/i-15:0) (SMP42674); De Novo Triacylglycerol Biosynthesis TG(i-24:0/18:0/i-16:0) (SMP42675); De Novo Triacylglycerol Biosynthesis TG(i-24:0/18:0/i-17:0) (SMP42676); De Novo Triacylglycerol Biosynthesis TG(i-24:0/18:0/i-18:0) (SMP42677); De Novo Triacylglycerol Biosynthesis TG(i-24:0/18:0/i-19:0) (SMP42678); De Novo Triacylglycerol Biosynthesis TG(i-24:0/18:0/i-20:0) (SMP42679); De Novo Triacylglycerol Biosynthesis TG(i-24:0/18:0/i-21:0) (SMP42680); De Novo Triacylglycerol Biosynthesis TG(i-24:0/18:0/i-22:0) (SMP42681); De Novo Triacylglycerol Biosynthesis TG(i-24:0/19:0/10:0) (SMP42682); De Novo Triacylglycerol Biosynthesis TG(i-24:0/19:0/12:0) (SMP42683); De Novo Triacylglycerol Biosynthesis TG(i-24:0/19:0/13:0) (SMP42684); De Novo Triacylglycerol Biosynthesis TG(i-24:0/19:0/14:0) (SMP42685)

Protein: Glycerol-3-phosphate acyltransferase 1, mitochondrial (gene GPAM, UniProt Q9HCL2, HMDBP00838, locus 10q25.2); also called GPAT-1 (part 160 of 163)